A KEGG organism pathway
Organism: Microplitis demolitor (Eukaryotes > Animals > Insects > Hymenoptera) (part 3 of 9)
Derived from the reference map by orthology, which does not show that the pathway is active here.

Reaction sequence 21
(5) 7,8-Dihydroneopterin 3'-triphosphate <=> 6-Pyruvoyltetrahydropterin. 7,8-Dihydroneopterin 3'-triphosphate <=> 6-Pyruvoyltetrahydropterin + Triphosphate (R04286, EC 4.2.3.12). Catalysed by 6-pyruvoyltetrahydropterin/6-carboxytetrahydropterin synthase: purple (103579182).
(6) 6-Pyruvoyltetrahydropterin <=> Tetrahydrobiopterin. Tetrahydrobiopterin + 2 NADP+ <=> 6-Pyruvoyltetrahydropterin + 2 NADPH + 2 H+ (R08208, EC 1.1.1.153). Catalysed by sepiapterin reductase: Sptr (103576462).

Reaction sequence 22
(1) UDP <=> dUDP. Reaction R02018 (103573895, 103574941, 106693104, RnrS), as in step 7 of reaction sequence 13.
(2) dUDP <=> dUTP. Reaction R02331 (nmdyn-D7, nmdyn-D6, awd), as in step 8 of reaction sequence 13.
(3) dUTP <=> dUMP. dUTP + H2O <=> dUMP + Diphosphate (R02100, EC 3.6.1.23). Catalysed by dUTP diphosphatase: 103578703.
(4) dUMP <=> dTMP. dUMP + 5,10-Methylenetetrahydrofolate <=> Dihydrofolate + dTMP (R02101, EC 2.1.1.45). Catalysed by thymidylate synthase: Ts (103574205).
(5) dTMP <=> dTDP. ATP + dTMP <=> ADP + dTDP (R02094, EC 2.7.4.9). Catalysed by dTMP kinase: 103576909.
(6) dTDP <=> dTTP. ATP + dTDP <=> ADP + dTTP (R02093, EC 2.7.4.6). Catalysed by nucleoside-diphosphate kinase: nmdyn-D7, nmdyn-D6, awd.

Reaction sequence 23
(1) IMP <=> Xanthosine 5'-phosphate. IMP + NAD+ + H2O <=> Xanthosine 5'-phosphate + NADH + H+ (R01130, EC 1.1.1.205). Catalysed by IMP dehydrogenase: ras (103577125).
(2) Xanthosine 5'-phosphate <=> GMP. ATP + Xanthosine 5'-phosphate + Ammonia <=> AMP + Diphosphate + GMP (R01230, EC 6.3.5.2). Catalysed by GMP synthase (glutamine-hydrolysing): bur (103569828). Alternatively: ATP + Xanthosine 5'-phosphate + L-Glutamine + H2O <=> AMP + Diphosphate + GMP + L-Glutamate (R01231, EC 6.3.5.2). Catalysed by GMP synthase (glutamine-hydrolysing): bur.
(3) GMP <=> GDP. ATP + GMP <=> ADP + GDP (R00332, EC 2.7.4.8). Catalysed by guanylate kinase: 103569630.
(4) GDP <=> GTP. ATP + GDP <=> ADP + GTP (R00330, EC 2.7.4.6). Catalysed by nucleoside-diphosphate kinase: nmdyn-D7, nmdyn-D6, awd.

Reaction sequence 24
(1) UMP <=> UDP. ATP + UMP <=> ADP + UDP (R00158, EC 2.7.4.14). Catalysed by UMP-CMP kinase: Dak1 (103571784).
(2) UDP <=> UTP. ATP + UDP <=> ADP + UTP (R00156, EC 2.7.4.6). Catalysed by nucleoside-diphosphate kinase: nmdyn-D7, nmdyn-D6, awd.
(3) UTP <=> CTP. ATP + UTP + Ammonia <=> ADP + Orthophosphate + CTP (R00571, EC 6.3.4.2). Catalysed by CTP synthase: Ctps (103580815). Alternatively: ATP + UTP + L-Glutamine + H2O <=> ADP + Orthophosphate + CTP + L-Glutamate (R00573, EC 6.3.4.2). Catalysed by CTP synthase: Ctps.
(4) CTP <=> CDP. ATP + CDP <=> ADP + CTP (R00570, EC 2.7.4.6). Catalysed by nucleoside-diphosphate kinase: nmdyn-D7, nmdyn-D6, awd.

Reaction sequence 25
(1) Tetrahydrofolate <=> 5,10-Methylenetetrahydrofolate. 5,10-Methylenetetrahydrofolate + Glycine + H2O <=> Tetrahydrofolate + L-Serine (R00945, EC 2.1.2.1). Catalysed by glycine hydroxymethyltransferase: Shmt (103576237).
(2) 5,10-Methylenetetrahydrofolate <=> 5,10-Methenyltetrahydrofolate. 5,10-Methylenetetrahydrofolate + NADP+ <=> 5,10-Methenyltetrahydrofolate + NADPH (R01220, EC 1.5.1.5). Catalysed by methylenetetrahydrofolate dehydrogenase (NADP+) / methenyltetrahydrofolate cyclohydrolase / formyltetrahydrofolate synthetase: pug (103575930). Alternatively: 5,10-Methylenetetrahydrofolate + NAD+ <=> 5,10-Methenyltetrahydrofolate + NADH (R01218, EC 1.5.1.15). Catalysed by methylenetetrahydrofolate dehydrogenase(NAD+) / 5,10-methenyltetrahydrofolate cyclohydrolase: Nmdmc (103573472).
(3) 5,10-Methenyltetrahydrofolate <=> 10-Formyltetrahydrofolate. 5,10-Methenyltetrahydrofolate + H2O <=> 10-Formyltetrahydrofolate + H+ (R01655, EC 3.5.4.9). Catalysed by methylenetetrahydrofolate dehydrogenase (NADP+) / methenyltetrahydrofolate cyclohydrolase / formyltetrahydrofolate synthetase: pug; methylenetetrahydrofolate dehydrogenase(NAD+) / 5,10-methenyltetrahydrofolate cyclohydrolase: Nmdmc.
(4) 10-Formyltetrahydrofolate <=> Tetrahydrofolate. Tetrahydrofolate + Formate + ATP <=> ADP + Orthophosphate + 10-Formyltetrahydrofolate (R00943, EC 6.3.4.3). Catalysed by methylenetetrahydrofolate dehydrogenase (NADP+) / methenyltetrahydrofolate cyclohydrolase / formyltetrahydrofolate synthetase: pug.

Reaction sequence 26
(1) L-Tyrosine <=> 3-(4-Hydroxyphenyl)pyruvate. L-Tyrosine + 2-Oxoglutarate <=> 3-(4-Hydroxyphenyl)pyruvate + L-Glutamate (R00734, EC 2.6.1.1, 2.6.1.5). Catalysed by tyrosine aminotransferase: Tat (103570948); aspartate aminotransferase, cytoplasmic: Got1 (103573801); aspartate aminotransferase, mitochondrial: Got2 (103576865).
(2) 3-(4-Hydroxyphenyl)pyruvate <=> Homogentisate. 3-(4-Hydroxyphenyl)pyruvate + Oxygen <=> Homogentisate + CO2 (R02521, EC 1.13.11.27). Catalysed by 4-hydroxyphenylpyruvate dioxygenase: Hpd (103579619).
(3) Homogentisate <=> 4-Maleylacetoacetate. Homogentisate + Oxygen <=> 4-Maleylacetoacetate (R02519, EC 1.13.11.5). Catalysed by homogentisate 1,2-dioxygenase: hgo (103570093).
(4) 4-Maleylacetoacetate <=> 4-Fumarylacetoacetate (R03181, EC 5.2.1.2). Catalysed by maleylacetoacetate isomerase: 103576702.
(5) 4-Fumarylacetoacetate <=> Acetoacetate + Fumarate. Acetoacetate + Fumarate <=> 4-Fumarylacetoacetate + H2O (R01364, EC 3.7.1.2). Catalysed by fumarylacetoacetase: Faa (103576363).

Reaction sequence 27
(1) Pantothenate <=> D-4'-Phosphopantothenate. ATP + Pantothenate <=> ADP + D-4'-Phosphopantothenate (R03018, EC 2.7.1.33). Catalysed by type II pantothenate kinase: fbl (103570950).
(2) D-4'-Phosphopantothenate <=> (R)-4'-Phosphopantothenoyl-L-cysteine. ATP + D-4'-Phosphopantothenate + L-Cysteine <=> AMP + Diphosphate + (R)-4'-Phosphopantothenoyl-L-cysteine (R04230, EC 6.3.2.51). Catalysed by phosphopantothenate---cysteine ligase (ATP): Ppcs (103578853).
(3) (R)-4'-Phosphopantothenoyl-L-cysteine <=> Pantetheine 4'-phosphate. (R)-4'-Phosphopantothenoyl-L-cysteine <=> Pantetheine 4'-phosphate + CO2 (R03269, EC 4.1.1.36). Catalysed by phosphopantothenoylcysteine decarboxylase: Ppcdc (103579602).
(4) Pantetheine 4'-phosphate <=> Dephospho-CoA. ATP + Pantetheine 4'-phosphate <=> Diphosphate + Dephospho-CoA (R03035, EC 2.7.7.3). Catalysed by phosphopantetheine adenylyltransferase / dephospho-CoA kinase: Ppat-Dpck (103570858).
(5) Dephospho-CoA <=> CoA. ATP + Dephospho-CoA <=> ADP + CoA (R00130, EC 2.7.1.24). Catalysed by phosphopantetheine adenylyltransferase / dephospho-CoA kinase: Ppat-Dpck.

Reaction sequence 28
(1) Palmitoyl-CoA <=> 3-Dehydrosphinganine. Palmitoyl-CoA + L-Serine <=> 3-Dehydrosphinganine + CoA + CO2 (R01281, EC 2.3.1.50). Catalysed by serine palmitoyltransferase: Spt-I (103569220), lace (103576739).
(2) 3-Dehydrosphinganine <=> Sphinganine. Sphinganine + NADP+ <=> 3-Dehydrosphinganine + NADPH + H+ (R02978, EC 1.1.1.102). Catalysed by 3-dehydrosphinganine reductase: Kdsr (103568801).
(3) Sphinganine <=> Dihydroceramide. Acyl-CoA + Sphinganine <=> CoA + Dihydroceramide (R06517, EC 2.3.1.291). Catalysed by sphingoid base N-palmitoyltransferase: schlank (103573253).
(4) Dihydroceramide <=> N-Acylsphingosine. Dihydroceramide + 2 Ferrocytochrome b5 + Oxygen + 2 H+ <=> N-Acylsphingosine + 2 Ferricytochrome b5 + 2 H2O (R06519, EC 1.14.19.17). Catalysed by sphingolipid 4-desaturase/C4-monooxygenase: ifc (103580004).
(5) N-Acylsphingosine <=> Sphingosine. N-Acylsphingosine + H2O <=> Fatty acid + Sphingosine (R01494, EC 3.5.1.23). Catalysed by alkaline ceramidase: bwa (103576241); neutral ceramidase: CDase (103571765).

Reaction sequence 29
(1) (Glc)3 (GlcNAc)2 (Man)9 (Asn)1 <=> (Glc)2 (GlcNAc)2 (Man)9 (Asn)1. H2O + G00009 <=> beta-D-Glucose + G00171 (R05979, EC 3.2.1.106). Catalysed by mannosyl-oligosaccharide glucosidase: GCS1 (103570799).
(2) (Glc)2 (GlcNAc)2 (Man)9 (Asn)1 <=> (Glc)1 (GlcNAc)2 (Man)9 (Asn)1. H2O + G00171 <=> D-Glucose + G00010 (R05980, EC 3.2.1.207). Catalysed by mannosyl-oligosaccharide alpha-1,3-glucosidase: GCS2alpha (103576557).
(3) (Glc)1 (GlcNAc)2 (Man)9 (Asn)1 <=> (GlcNAc)2 (Man)9 (Asn)1. H2O + G00010 <=> D-Glucose + G00011 (R05981, EC 3.2.1.207). Catalysed by mannosyl-oligosaccharide alpha-1,3-glucosidase: GCS2alpha.
(4) (GlcNAc)2 (Man)9 (Asn)1 <=> (GlcNAc)2 (Man)8 (Asn)1. H2O + G00011 <=> D-Mannose + G10694 (R06722, EC 3.2.1.209). Catalysed by endoplasmic reticulum Man9GlcNAc2 1,2-alpha-mannosidase: alpha-Man-Ib (103575736).
(5) (GlcNAc)2 (Man)8 (Asn)1 <=> (GlcNAc)2 (Man)5 (Asn)1. G10694 + 3 H2O <=> G00012 + 3 D-Mannose (R12479, EC 3.2.1.113). Catalysed by mannosyl-oligosaccharide alpha-1,2-mannosidase: alpha-Man-Ia (103573956).

Reaction sequence 30
(1) GTP <=> (8S)-3',8-Cyclo-7,8-dihydroguanosine 5'-triphosphate. GTP + S-Adenosyl-L-methionine + Reduced acceptor <=> (8S)-3',8-Cyclo-7,8-dihydroguanosine 5'-triphosphate + 5'-Deoxyadenosine + L-Methionine + Acceptor (R09394, EC 4.1.99.22). Catalysed by GTP 3',8-cyclase / cyclic pyranopterin monophosphate synthase: Mocs1 (103574117).
(2) (8S)-3',8-Cyclo-7,8-dihydroguanosine 5'-triphosphate <=> Precursor Z. (8S)-3',8-Cyclo-7,8-dihydroguanosine 5'-triphosphate + H2O <=> Precursor Z + Diphosphate (R11372, EC 4.6.1.17). Catalysed by GTP 3',8-cyclase / cyclic pyranopterin monophosphate synthase: Mocs1.
(3) Precursor Z <=> Molybdopterin. Precursor Z + 2 Thiocarboxy-[sulfur-carrier protein] <=> Molybdopterin + 2 Sulfur-carrier protein (R09395, EC 2.8.1.12). Catalysed by molybdopterin synthase catalytic subunit: 103576706.
(4) Molybdopterin <=> Adenylated molybdopterin. ATP + Molybdopterin <=> Diphosphate + Adenylated molybdopterin (R09726, EC 2.7.7.75). Catalysed by gephyrin: cin (106693387).
(5) Adenylated molybdopterin <=> Molybdoenzyme molybdenum cofactor. Adenylated molybdopterin + Molybdate <=> Molybdoenzyme molybdenum cofactor + AMP + H2O (R09735, EC 2.10.1.1). Catalysed by gephyrin: cin.

Reaction sequence 31
(1) GMP <=> Guanosine. GMP + H2O <=> Guanosine + Orthophosphate (R01227, EC 3.1.3.5). Catalysed by 5'-nucleotidase: Nt5b; 5'-nucleotidase: 103576945, 103576946, 103576974, 103579883, 103579884, 103580208.
(2) Guanosine <=> Guanine. Guanosine + Orthophosphate <=> Guanine + alpha-D-Ribose 1-phosphate (R02147, EC 2.4.2.1). Catalysed by purine-nucleoside phosphorylase: 103569257.
(3) Guanine <=> Xanthine. Guanine + H2O <=> Xanthine + Ammonia (R01676, EC 3.5.4.3). Catalysed by guanine deaminase: DhpD (103574137).
(4) Xanthine <=> Urate. Reaction R02103 (103568824, ry), as in step 7 of reaction sequence 12. Alternatively: Reaction R02107 (103568824, ry), as in step 7 of reaction sequence 12.

Reaction sequence 32
(1) L-Methionine <=> S-Adenosyl-L-methionine. Orthophosphate + Diphosphate + S-Adenosyl-L-methionine <=> ATP + L-Methionine + H2O (R00177, EC 2.5.1.6). Catalysed by S-adenosylmethionine synthetase: Sam-S (103574892).
(2) S-Adenosyl-L-methionine <=> S-Adenosyl-L-homocysteine. S-Adenosyl-L-methionine + DNA cytosine <=> S-Adenosyl-L-homocysteine + 5-Methylcytosine in DNA (R04858, EC 2.1.1.37). Catalysed by DNA (cytosine-5)-methyltransferase 1: 103570996.
(3) S-Adenosyl-L-homocysteine <=> L-Homocysteine. S-Adenosyl-L-homocysteine + H2O <=> Adenosine + L-Homocysteine (R00192, EC 3.13.2.1). Catalysed by adenosylhomocysteinase: 103568541, Ahcy (103574765).
(4) L-Serine + L-Homocysteine <=> L-Cystathionine. L-Serine + L-Homocysteine <=> L-Cystathionine + H2O (R01290, EC 4.2.1.22). Catalysed by cystathionine beta-synthase: Cbs (103575041).

Reaction sequence 33
(1) IMP <=> N6-(1,2-Dicarboxyethyl)-AMP. GTP + IMP + L-Aspartate <=> GDP + Orthophosphate + N6-(1,2-Dicarboxyethyl)-AMP (R01135, EC 6.3.4.4). Catalysed by adenylosuccinate synthase: Adss (103579016).
(2) N6-(1,2-Dicarboxyethyl)-AMP <=> AMP. N6-(1,2-Dicarboxyethyl)-AMP <=> Fumarate + AMP (R01083, EC 4.3.2.2). Catalysed by adenylosuccinate lyase: Adsl.
(3) AMP => ADP. ATP + AMP <=> 2 ADP (R00127, EC 2.7.4.3). Catalysed by adenylate kinase: Ak2 (103569350), 103569570, Ak1 (103576116); adenylate kinase: Ak6 (103580738). Alternatively: Nucleoside triphosphate + AMP <=> NDP + ADP (R00333, EC 2.7.4.10). Catalysed by nucleoside-triphosphate--adenylate kinase: Ak3 (103577439).
(4) ADP <=> ATP. ATP + NDP <=> ADP + Nucleoside triphosphate (R00331, EC 2.7.4.6). Catalysed by nucleoside-diphosphate kinase: nmdyn-D7, nmdyn-D6, awd.

Reaction sequence 34
(1) [Protein]-L-serine <=> (Xyl)1 (Ser)1. UDP-D-xylose + [Protein]-L-serine <=> UDP + G00154 (R05925, EC 2.4.2.26). Catalysed by protein xylosyltransferase: oxt (103568249).
(2) (Xyl)1 (Ser)1 <=> (Gal)1 (Xyl)1 (Ser)1. UDP-D-galactose + G00154 <=> UDP + G00155 (R05926, EC 2.4.1.133). Catalysed by xylosylprotein 4-beta-galactosyltransferase: beta4GalT7 (103570181).
(3) (Gal)1 (Xyl)1 (Ser)1 <=> (Gal)2 (Xyl)1 (Ser)1. UDP-D-galactose + G00155 <=> UDP + G00156 (R05927, EC 2.4.1.134). Catalysed by galactosylxylosylprotein 3-beta-galactosyltransferase: beta3GalTII (103571274).
(4) (Gal)2 (Xyl)1 (Ser)1 <=> (Gal)2 (GlcA)1 (Xyl)1 (Ser)1. UDP-D-glucuronate + G00156 <=> UDP + G00157 (R05928, EC 2.4.1.135). Catalysed by galactosylgalactosylxylosylprotein 3-beta-glucuronosyltransferase 3: GlcAT-I (103579755).

Reaction sequence 35
(1) Glycine + Lipoylprotein <=> [Protein]-S8-aminomethyldihydrolipoyllysine + CO2 (R03425, EC 1.4.4.2). Catalysed by glycine cleavage system P protein (glycine dehydrogenase): 103571308.
(2) [Protein]-S8-aminomethyldihydrolipoyllysine + Tetrahydrofolate <=> Dihydrolipoylprotein + 5,10-Methylenetetrahydrofolate + Ammonia (R04125, EC 2.1.2.10). Catalysed by glycine cleavage system T protein (aminomethyltransferase): 103573554.
(3) Dihydrolipoylprotein <=> Lipoylprotein. Dihydrolipoylprotein + NAD+ <=> Lipoylprotein + NADH + H+ (R03815, EC 1.8.1.4). Catalysed by dihydrolipoyl dehydrogenase: 103578308.
(4) From the substrate of step 2: Glycine + Tetrahydrofolate <=> Ammonia + 5,10-Methylenetetrahydrofolate. Glycine + Tetrahydrofolate + NAD+ <=> 5,10-Methylenetetrahydrofolate + Ammonia + CO2 + NADH + H+ (R01221, EC 1.4.1.27). Catalysed by glycine cleavage system P protein (glycine dehydrogenase): 103571308; dihydrolipoyl dehydrogenase: 103578308; glycine cleavage system T protein (aminomethyltransferase): 103573554; glycine cleavage system H protein: ppl (103572809).

Reaction sequence 36
(1) D-Galactose <=> alpha-D-Galactose (R10619, EC 5.1.3.3). Catalysed by aldose 1-epimerase: 103571259.
(2) alpha-D-Galactose <=> alpha-D-Galactose 1-phosphate. ATP + alpha-D-Galactose <=> ADP + alpha-D-Galactose 1-phosphate (R01092, EC 2.7.1.6). Catalysed by galactokinase: 103570753, 106693681.
(3) alpha-D-Galactose 1-phosphate + UDP-glucose <=> UDP-alpha-D-galactose + D-Glucose 1-phosphate. UDP-glucose + alpha-D-Galactose 1-phosphate <=> D-Glucose 1-phosphate + UDP-alpha-D-galactose (R00955, EC 2.7.7.12). Catalysed by UDPglucose--hexose-1-phosphate uridylyltransferase: Galt (103568552).
(4) UDP-alpha-D-galactose <=> UDP-glucose. UDP-glucose <=> UDP-alpha-D-galactose (R00291, EC 5.1.3.2). Catalysed by UDP-glucose 4-epimerase: 103569686, Gale (103579239).

Reaction sequence 37
(1) Acetyl-CoA <=> Malonyl-CoA. ATP + Acetyl-CoA + HCO3- <=> ADP + Orthophosphate + Malonyl-CoA (R00742, EC 6.4.1.2). Catalysed by acetyl-CoA carboxylase / biotin carboxylase 1: ACC (103570400).
(2) Malonyl-CoA <=> Malonyl-[acyl-carrier protein]. Malonyl-CoA + Acyl-carrier protein <=> CoA + Malonyl-[acyl-carrier protein] (R01626, EC 2.3.1.39, 2.3.1.85). Catalysed by [acyl-carrier-protein] S-malonyltransferase: beg (103578814); fatty acid synthase, animal type: FASN1, FASN3, 103577904.
(3) From the substrate of step 1: Acetyl-CoA <=> Acetyl-[acyl-carrier protein]. Acetyl-CoA + Acyl-carrier protein <=> CoA + Acetyl-[acyl-carrier protein] (R01624, EC 2.3.1.85). Catalysed by fatty acid synthase, animal type: FASN1, FASN3, 103577904.
(4) Acetyl-[acyl-carrier protein] + Malonyl-[acyl-carrier protein] <=> Acetoacetyl-[acp]. Reaction R04355 (FASN1, FASN3, 103577904, 103577738), as in step 1 of reaction sequence 1.

Reaction sequence 38
(1) sn-Glycerol 3-phosphate <=> 1-Acyl-sn-glycerol 3-phosphate. sn-Glycerol 3-phosphate + Acyl-CoA <=> 1-Acyl-sn-glycerol 3-phosphate + CoA (R00851, EC 2.3.1.15). Catalysed by glycerol-3-phosphate O-acyltransferase 1/2: mino (103571839); glycerol-3-phosphate O-acyltransferase 3/4: Gpat4 (103574954).
(2) 1-Acyl-sn-glycerol 3-phosphate <=> Phosphatidate. Phosphatidate + CoA <=> 1-Acyl-sn-glycerol 3-phosphate + Acyl-CoA (R02241, EC 2.3.1.51). Catalysed by lysophosphatidate acyltransferase: Agpat1 (103576904); lysocardiolipin and lysophospholipid acyltransferase: 103568696; lysophospholipid acyltransferase 1/2: oys (103580281); lysophosphatidic acid acyltransferase / lysophosphatidylinositol acyltransferase: 103569810.
(3) Phosphatidate <=> 1,2-Diacyl-sn-glycerol. Phosphatidate + H2O <=> 1,2-Diacyl-sn-glycerol + Orthophosphate (R02239, EC 3.1.3.4). Catalysed by phospholipid phosphatase: wun (103574070), 103574710; phosphatidate phosphatase LPIN: Lpin (103568323).
(4) 1,2-Diacyl-sn-glycerol <=> Triacylglycerol. Triacylglycerol + CoA <=> 1,2-Diacyl-sn-glycerol + Acyl-CoA (R02251, EC 2.3.1.20). Catalysed by diacylglycerol O-acyltransferase 1: mdy (103568794).

Reaction sequence 39
(1) D-Fructose 6-phosphate <=> D-Glucosamine 6-phosphate. L-Glutamine + D-Fructose 6-phosphate <=> L-Glutamate + D-Glucosamine 6-phosphate (R00768, EC 2.6.1.16). Catalysed by glutamine---fructose-6-phosphate transaminase (isomerizing): 103575957.
(2) D-Glucosamine 6-phosphate <=> N-Acetyl-D-glucosamine 6-phosphate. Acetyl-CoA + D-Glucosamine 6-phosphate <=> CoA + N-Acetyl-D-glucosamine 6-phosphate (R02058, EC 2.3.1.4). Catalysed by glucosamine-phosphate N-acetyltransferase: Gnpnat (103576684).
(3) N-Acetyl-D-glucosamine 6-phosphate <=> N-Acetyl-alpha-D-glucosamine 1-phosphate (R08193, EC 5.4.2.3). Catalysed by phosphoacetylglucosamine mutase: nst (103570706).
(4) N-Acetyl-alpha-D-glucosamine 1-phosphate <=> UDP-N-acetyl-alpha-D-glucosamine. UTP + N-Acetyl-alpha-D-glucosamine 1-phosphate <=> Diphosphate + UDP-N-acetyl-alpha-D-glucosamine (R00416, EC 2.7.7.23). Catalysed by UDP-N-acetylglucosamine/UDP-N-acetylgalactosamine diphosphorylase: mmy (103578848).

Reaction sequence 40
(1) L-Ornithine <=> L-Glutamate 5-semialdehyde. L-Ornithine + 2-Oxoglutarate <=> L-Glutamate 5-semialdehyde + L-Glutamate (R00667, EC 2.6.1.13). Catalysed by ornithine--oxo-acid transaminase: Oat (103579684).
(2) L-Glutamate 5-semialdehyde <=> (S)-1-Pyrroline-5-carboxylate. L-Glutamate 5-semialdehyde <=> (S)-1-Pyrroline-5-carboxylate + H2O (R03314). Non-enzymatic.
(3) (S)-1-Pyrroline-5-carboxylate <=> L-Proline. L-Proline + NAD+ <=> (S)-1-Pyrroline-5-carboxylate + NADH + H+ (R01248, EC 1.5.1.2). Catalysed by pyrroline-5-carboxylate reductase: P5cr-2 (103572389), P5cr (103579233). Alternatively: L-Proline + NADP+ <=> (S)-1-Pyrroline-5-carboxylate + NADPH + H+ (R01251, EC 1.5.1.2). Catalysed by pyrroline-5-carboxylate reductase: P5cr-2, P5cr.
(4) L-Proline <=> (S)-1-Pyrroline-5-carboxylate. L-Proline + Quinone <=> (S)-1-Pyrroline-5-carboxylate + Hydroquinone (R01253, EC 1.5.5.2). Catalysed by proline dehydrogenase: slgA (103580791).

Reaction sequence 41
(1) C22970 <=> C22971. C22970 + H2O <=> C22971 + Hexadecanoic acid (R13398, EC 3.-.-.-). Catalysed by GPI inositol-deacylase: PGAP1 (103579456).
(2) C22971 <=> C22963. C22971 + H2O <=> C22963 + Ethanolamine phosphate (R13399, EC 3.1.-.-). Catalysed by ethanolamine phosphate phosphodiesterase: PGAP5 (103569615).
(3) C22963 <=> C22964. C22963 + H2O <=> C22964 + Unsaturated fatty acid (R13394, EC 3.1.1.-). Catalysed by post-GPI attachment to proteins factor 3: PGAP3 (103572176).
(4) C22964 <=> C22965. C22964 + Stearoyl-CoA <=> C22965 + CoA (R13396, EC 2.3.1.-). Catalysed by post-GPI attachment to proteins factor 2: 103571532, 103571709.

Reaction sequence 42
(1) 3-Phospho-D-glycerate <=> 3-Phosphonooxypyruvate. 3-Phospho-D-glycerate + NAD+ <=> 3-Phosphonooxypyruvate + NADH + H+ (R01513, EC 1.1.1.95). Catalysed by D-3-phosphoglycerate dehydrogenase / 2-oxoglutarate reductase: 103575970.
(2) 3-Phosphonooxypyruvate <=> O-Phospho-L-serine. O-Phospho-L-serine + 2-Oxoglutarate <=> 3-Phosphonooxypyruvate + L-Glutamate (R04173, EC 2.6.1.52). Catalysed by phosphoserine aminotransferase: 103576642.
(3) O-Phospho-L-serine <=> L-Serine. O-Phospho-L-serine + H2O <=> L-Serine + Orthophosphate (R00582, EC 3.1.3.3). Catalysed by phosphoserine phosphatase: 103574831.

Reaction sequence 43
(1) L-Glutamate <=> 4-Aminobutanoate. L-Glutamate <=> 4-Aminobutanoate + CO2 (R00261, EC 4.1.1.15). Catalysed by glutamate decarboxylase: Gad1 (103576362).
(2) 4-Aminobutanoate <=> Succinate semialdehyde. 4-Aminobutanoate + 2-Oxoglutarate <=> Succinate semialdehyde + L-Glutamate (R01648, EC 2.6.1.19). Catalysed by 4-aminobutyrate aminotransferase / (S)-3-amino-2-methylpropionate transaminase: 103575173.
(3) Succinate semialdehyde <=> Succinate. Succinate semialdehyde + NAD+ + H2O <=> Succinate + NADH + H+ (R00713, EC 1.2.1.24). Catalysed by succinate-semialdehyde dehydrogenase: Ssadh (103569665).

Reaction sequence 44
(1) Dimethylallyl diphosphate + Isopentenyl diphosphate <=> Geranyl diphosphate. Dimethylallyl diphosphate + Isopentenyl diphosphate <=> Diphosphate + Geranyl diphosphate (R01658, EC 2.5.1.1). Catalysed by farnesyl diphosphate synthase: Fpps (103577762); geranylgeranyl diphosphate synthase, type III: qm (103570822).
(2) Geranyl diphosphate + Isopentenyl diphosphate <=> trans,trans-Farnesyl diphosphate. Geranyl diphosphate + Isopentenyl diphosphate <=> Diphosphate + trans,trans-Farnesyl diphosphate (R02003, EC 2.5.1.10). Catalysed by farnesyl diphosphate synthase: Fpps; geranylgeranyl diphosphate synthase, type III: qm.
(3) trans,trans-Farnesyl diphosphate + Isopentenyl diphosphate <=> Geranylgeranyl diphosphate. trans,trans-Farnesyl diphosphate + Isopentenyl diphosphate <=> Diphosphate + Geranylgeranyl diphosphate (R02061, EC 2.5.1.29). Catalysed by geranylgeranyl diphosphate synthase, type III: qm.

Reaction sequence 45
(1) 1D-myo-Inositol 1,3,4-trisphosphate <=> 1D-myo-Inositol 1,3,4,6-tetrakisphosphate. ATP + 1D-myo-Inositol 1,3,4-trisphosphate <=> ADP + 1D-myo-Inositol 1,3,4,6-tetrakisphosphate (R03429, EC 2.7.1.159). Catalysed by inositol-1,3,4-trisphosphate 5/6-kinase / inositol-tetrakisphosphate 1-kinase: 103578390.
(2) 1D-myo-Inositol 1,3,4,6-tetrakisphosphate <=> 1D-myo-Inositol 1,3,4,5,6-pentakisphosphate. ATP + 1D-myo-Inositol 1,3,4,6-tetrakisphosphate <=> ADP + 1D-myo-Inositol 1,3,4,5,6-pentakisphosphate (R03478, EC 2.7.1.140). Catalysed by inositol-polyphosphate multikinase: Ipk2 (103576872).
(3) 1D-myo-Inositol 1,3,4,5,6-pentakisphosphate <=> Phytic acid. Phytic acid + ADP <=> 1D-myo-Inositol 1,3,4,5,6-pentakisphosphate + ATP (R05202, EC 2.7.1.158). Catalysed by inositol-pentakisphosphate 2-kinase: Ipk1 (103575460).

Reaction sequence 46
(1) (Gal)2 (GlcA)1 (Xyl)1 (Ser)1 <=> (Gal)2 (GalNAc)1 (GlcA)1 (Xyl)1 (Ser)1. UDP-N-acetyl-D-galactosamine + G00157 <=> UDP + G00158 (R05929, EC 2.4.1.174). Catalysed by chondroitin sulfate N-acetylgalactosaminyltransferase 1/2: Csgalnact (103578840).
(2) (Gal)2 (GalNAc)1 (GlcA)1 (Xyl)1 (Ser)1 <=> (Gal)2 (GalNAc)1 (GlcA)2 (Xyl)1 (Ser)1. UDP-D-glucuronate + G00158 <=> UDP + G00159 (R05931, EC 2.4.1.226). Catalysed by chondroitin polymerizing factor: Chpf (103580245); chondroitin sulfate synthase: Chsy (103577114), 106693537.
(3) (Gal)2 (GalNAc)1 (GlcA)2 (Xyl)1 (Ser)1 <=> (Gal)2 (GalNAc)2 (GlcA)2 (Xyl)1 (Ser)1. UDP-N-acetyl-D-galactosamine + G00159 <=> UDP + G00160 (R05932, EC 2.4.1.175). Catalysed by chondroitin polymerizing factor: Chpf; chondroitin sulfate synthase: Chsy, 106693537.

Reaction sequence 47
(1) (Gal)2 (GlcA)1 (Xyl)1 (Ser)1 <=> (Gal)2 (GlcA)1 (GlcNAc)1 (Xyl)1 (Ser)1. UDP-N-acetyl-D-glucosamine + G00157 <=> UDP + G00162 (R05930, EC 2.4.1.223). Catalysed by alpha-1,4-N-acetylglucosaminyltransferase EXTL3: botv (103569026).
(2) (Gal)2 (GlcA)1 (GlcNAc)1 (Xyl)1 (Ser)1 <=> (Gal)2 (GlcA)2 (GlcNAc)1 (Xyl)1 (Ser)1. UDP-D-glucuronate + G00162 <=> UDP + G00163 (R05935, EC 2.4.1.225). Catalysed by glucuronyl/N-acetylglucosaminyl transferase EXT1: ttv (103578696); glucuronyl/N-acetylglucosaminyl transferase EXT2: 103580382.
(3) (Gal)2 (GlcA)2 (GlcNAc)1 (Xyl)1 (Ser)1 <=> (Gal)2 (GlcA)2 (GlcNAc)2 (Xyl)1 (Ser)1. UDP-N-acetyl-D-glucosamine + G00163 <=> UDP + G00164 (R05936, EC 2.4.1.224). Catalysed by alpha-1,4-N-acetylglucosaminyltransferase EXTL3: botv.

Reaction sequence 48
(1) L-Glutamate <=> L-Glutamyl 5-phosphate. ATP + L-Glutamate <=> ADP + L-Glutamyl 5-phosphate (R00239, EC 2.7.2.11). Catalysed by delta-1-pyrroline-5-carboxylate synthetase: P5CS (103572549).
(2) L-Glutamyl 5-phosphate <=> L-Glutamate 5-semialdehyde. L-Glutamate 5-semialdehyde + Orthophosphate + NADP+ <=> L-Glutamyl 5-phosphate + NADPH + H+ (R03313, EC 1.2.1.41). Catalysed by delta-1-pyrroline-5-carboxylate synthetase: P5CS.
(3) L-Glutamate 5-semialdehyde <=> (S)-1-Pyrroline-5-carboxylate. L-Glutamate 5-semialdehyde <=> (S)-1-Pyrroline-5-carboxylate + H2O (R03314). Non-enzymatic.
(4) (S)-1-Pyrroline-5-carboxylate <=> L-Proline. Reaction R01251 (P5cr-2, P5cr), as in step 3 of reaction sequence 40.

Reaction sequence 49
(1) Triacylglycerol <=> 1,2-Diacyl-sn-glycerol. Triacylglycerol + H2O <=> 1,2-Diacyl-sn-glycerol + Fatty acid (R02250, EC 3.1.1.3). Catalysed by pancreatic triacylglycerol lipase: 103572313, 103575982, 103576437, 103576463, 106693116; pancreatic lipase-related protein 2: 103569526.
(2) 1,2-Diacyl-sn-glycerol <=> 1-Acylglycerol. 1,2-Diacyl-sn-glycerol + H2O <=> 1-Acylglycerol + Fatty acid (R02687, EC 3.1.1.3). Catalysed by pancreatic triacylglycerol lipase: 103572313, 103575982, 103576437, 103576463, 106693116; pancreatic lipase-related protein 2: 103569526.
(3) 1-Acylglycerol <=> Glycerol. 1-Acylglycerol + H2O <=> Glycerol + Fatty acid (R01351, EC 3.1.1.23). Catalysed by abhydrolase domain-containing protein 16A: 103573178.

Reaction sequence 50
(1) alpha-D-Glucose <=> alpha-D-Glucose 6-phosphate. Reaction R01786 (Hex-A, 103572513), as in step 1 of reaction sequence 7.
(2) alpha-D-Glucose 6-phosphate <=> D-Glucose 1-phosphate. D-Glucose 1-phosphate <=> alpha-D-Glucose 6-phosphate (R00959, EC 5.4.2.2). Catalysed by phosphoglucomutase: Pgm1 (103571805); phosphoglucomutase / phosphopentomutase: Pgm2a (103579869).
(3) D-Glucose 1-phosphate <=> UDP-glucose. UTP + D-Glucose 1-phosphate <=> Diphosphate + UDP-glucose (R00289, EC 2.7.7.9). Catalysed by UTP--glucose-1-phosphate uridylyltransferase: UGP (103578923).

Reaction sequence 51
(1) Choline <=> Choline phosphate. ATP + Choline <=> ADP + Choline phosphate (R01021, EC 2.7.1.32). Catalysed by choline/ethanolamine kinase: 103571258.
(2) Choline phosphate <=> CDP-choline. CTP + Choline phosphate <=> Diphosphate + CDP-choline (R01890, EC 2.7.7.15). Catalysed by choline-phosphate cytidylyltransferase: 103575174.
(3) CDP-choline <=> Phosphatidylcholine. CDP-choline + 1,2-Diacyl-sn-glycerol <=> CMP + Phosphatidylcholine (R01321, EC 2.7.8.2). Catalysed by choline/ethanolamine phosphotransferase: bbc (103569897).

Reaction sequence 52
(1) Ethanolamine <=> Ethanolamine phosphate. ATP + Ethanolamine <=> ADP + Ethanolamine phosphate (R01468, EC 2.7.1.82). Catalysed by ethanolamine kinase: eas (103580804); choline/ethanolamine kinase: 103571258.
(2) Ethanolamine phosphate <=> CDP-ethanolamine. CTP + Ethanolamine phosphate <=> Diphosphate + CDP-ethanolamine (R02038, EC 2.7.7.14). Catalysed by ethanolamine-phosphate cytidylyltransferase: Pect (103568966).
(3) CDP-ethanolamine <=> Phosphatidylethanolamine. CDP-ethanolamine + 1,2-Diacyl-sn-glycerol <=> CMP + Phosphatidylethanolamine (R02057, EC 2.7.8.1). Catalysed by ethanolaminephosphotransferase: 103569163; choline/ethanolamine phosphotransferase: bbc.

Reaction sequence 53
(1) Octanoyl-[acp] <=> [Glycine cleavage system H]-N6-octanoyl-L-lysine. Octanoyl-[acp] + Glycine cleavage system H <=> [Glycine cleavage system H]-N6-octanoyl-L-lysine + Acyl-carrier protein (R12428, EC 2.3.1.181). Catalysed by lipoyl(octanoyl) transferase 2: Lipt2 (103570807).
(2) [Glycine cleavage system H]-N6-octanoyl-L-lysine <=> Dihydrolipoylprotein. [Glycine cleavage system H]-N6-octanoyl-L-lysine + [Fe-S] cluster scaffold protein carrying a [4Fe-4S]2+ cluster + 2 S-Adenosyl-L-methionine + 2 Reduced [2Fe-2S] ferredoxin + 8 H+ <=> Dihydrolipoylprotein + [Fe-S] cluster scaffold protein + 2 Hydrogen sulfide + 4 Fe2+ + 2 L-Methionine + 2 5'-Deoxyadenosine + 2 Oxidized [2Fe-2S] ferredoxin (R12424, EC 2.8.1.8). Catalysed by lipoyl synthase: Las (103570604).
(3) Dihydrolipoylprotein <=> Enzyme N6-(dihydrolipoyl)lysine. Dihydrolipoylprotein + Lipoyl-carrier protein E2 <=> Glycine cleavage system H + Enzyme N6-(dihydrolipoyl)lysine (R12432, EC 2.3.1.204). Catalysed by lipoyltransferase 1: Lipt1 (103577814).

Reaction sequence 54
(1) 2,22,25-Trideoxyecdysone <=> 2,22-Dideoxyecdysone (R08133, EC 1.14.-.-). Catalysed by ecdysteroid 25-hydroxylase: phtm (106693066).
(2) 2,22-Dideoxyecdysone <=> 2-Deoxyecdysone. 2,22-Dideoxyecdysone + Oxygen + 2 Reduced adrenal ferredoxin + 2 H+ <=> 2-Deoxyecdysone + 2 Oxidized adrenal ferredoxin + H2O (R08134, EC 1.14.15.44). Catalysed by 3-dehydro-2,22-dideoxyecdysone 22-hydroxylase: dib (103574522).
(3) 2-Deoxyecdysone <=> Ecdysone (R08135, EC 1.14.-.-). Catalysed by ecdysteroid 2-hydroxylase: sad (103579710).
(4) Ecdysone <=> 20-Hydroxyecdysone. Ecdysone + Reduced acceptor + Oxygen <=> 20-Hydroxyecdysone + Acceptor + H2O (R02374, EC 1.14.99.22). Catalysed by ecdysone 20-monooxygenase: shd (103568534).

Reaction sequence 55
(1) D-Mannose <=> D-Mannose 6-phosphate. ATP + D-Mannose <=> ADP + D-Mannose 6-phosphate (R01326, EC 2.7.1.1). Catalysed by hexokinase: Hex-A, 103572513.
(2) D-Mannose 6-phosphate <=> D-Mannose 1-phosphate (R01818, EC 5.4.2.8). Catalysed by phosphomannomutase: Pmm2 (103574071).
(3) D-Mannose 1-phosphate <=> GDP-mannose. GTP + D-Mannose 1-phosphate <=> Diphosphate + GDP-mannose (R00885, EC 2.7.7.13). Catalysed by mannose-1-phosphate guanylyltransferase: Gmppb (103573943), Gmppa (103579812).

Reaction sequence 56
(1) L-Arginine <=> L-Ornithine. L-Arginine + H2O <=> L-Ornithine + Urea (R00551, EC 3.5.3.1). Catalysed by arginase: arg (103569299).
(2) L-Ornithine <=> Putrescine. L-Ornithine <=> Putrescine + CO2 (R00670, EC 4.1.1.17). Catalysed by ornithine decarboxylase: 103569974, 103575056.

Name of this pathway: Metabolic pathways - Microplitis demolitor
KEGG pathway mdl01100
